# Phosphatidylethanolamine Biosynthesis PE(18:4(6Z,9Z,12Z,15Z)/24:1(15Z)) (SMP0082518, PW083536)

Organism: Bos taurus
Category: Metabolite Pathway / Metabolic
Propagated by homology from SMP0015402

## Reactions
1. Ethanolamine + Adenosine triphosphate => Adenosine diphosphate + Hydrogen Ion + O-Phosphoethanolamine; enzyme: Choline kinase alpha (CHKA); EC 2.7.1.82
2. Cytidine triphosphate + O-Phosphoethanolamine => CDP-Ethanolamine + Pyrophosphate; enzyme: Ethanolamine-phosphate cytidylyltransferase (PCYT2); EC 2.7.7.14
3. CDP-Ethanolamine + DG(18:4(6Z,9Z,12Z,15Z)/24:1(15Z)/0:0) => Cytidine monophosphate + PE(18:4(6Z,9Z,12Z,15Z)/24:1(15Z)); enzyme: Ethanolaminephosphotransferase 1 (SELENOI)
4. Transport: PE(18:4(6Z,9Z,12Z,15Z)/24:1(15Z)) [Endoplasmic Reticulum Membrane] => PE(18:4(6Z,9Z,12Z,15Z)/24:1(15Z)) [Mitochondrial Inner Membrane]
5. L-Serine + PC(18:4(6Z,9Z,12Z,15Z)/24:1(15Z)) => Choline + PS(18:4(6Z,9Z,12Z,15Z)/24:1(15Z)); enzyme: Phosphatidylserine synthase 1 (PTDSS1); EC 2.7.8.-
6. Transport: PS(18:4(6Z,9Z,12Z,15Z)/24:1(15Z)) [Endoplasmic Reticulum Membrane] => PS(18:4(6Z,9Z,12Z,15Z)/24:1(15Z)) [Mitochondrial Inner Membrane]
7. PS(18:4(6Z,9Z,12Z,15Z)/24:1(15Z)) => Carbon dioxide + PE(18:4(6Z,9Z,12Z,15Z)/24:1(15Z)); enzyme: Phosphatidylserine decarboxylase proenzyme, mitochondrial (PISD)

## Linked pathways
Phosphatidylcholine Biosynthesis via PC(18:4(6Z,9Z,12Z,15Z)/24:1(15Z))

## Proteins
Phosphatidylserine decarboxylase proenzyme, mitochondrial (PISD, Q58DH2); Ethanolamine-phosphate cytidylyltransferase (PCYT2, Q5EA75); Choline kinase alpha (CHKA, F1MI39); Phosphatidylserine synthase 1 (PTDSS1, Q2KHY9); Ethanolaminephosphotransferase 1 (SELENOI, Q17QM4)

## Metabolites
Adenosine diphosphate; Adenosine triphosphate; CDP-Ethanolamine; Carbon dioxide; Choline; Cytidine monophosphate; Cytidine triphosphate; DG(18:4(6Z,9Z,12Z,15Z)/24:1(15Z)/0:0); Ethanolamine; Hydrogen Ion; L-Serine; O-Phosphoethanolamine; PC(18:4(6Z,9Z,12Z,15Z)/24:1(15Z)); PE(18:4(6Z,9Z,12Z,15Z)/24:1(15Z)); PS(18:4(6Z,9Z,12Z,15Z)/24:1(15Z)); Pyrophosphate

## Summary
Phosphatidylethanolamines (PE) are a class of phospholipids that incorporate a phosphoric acid headgroup into a diacylglycerol backbone. They are the second most abundant phospholipid in eukaryotic cell membranes, and contrary to phosphatidylcholine, it is concentrated with phosphatidylserine in the cell membrane's inner leaflet. In the visualization, all enzymes that are dark green in colour are membrane-localized. The first pathway synthesizes phosphatidylethanolamine from ethanolamine via the Kennedy pathway. First, the cytosol-localized enzyme choline/ethanolamine kinase catalyzes the conversion of choline into phosphocholine. Second, choline-phosphate cytidylyltransferase, localized to the endoplasmic reticulum membrane, catalyzes the conversion of phosphocholine to CDP-choline. Last, choline/ethanolaminephosphotransferase catalyzes phosphatidylcholine biosynthesis from CDP-choline. It requires either magnesium or manganese ions as cofactors. Phosphatidylethanolamine is also synthesized from phosphatidylserine at the mitochondrial inner membrane by phosphatidylserine decarboxylase. Phosphatidylserine, itself, is synthesized using a base-exchange reaction with phosphatidylcholine. This reaction is catalyzed by phosphatidylserine synthase which is located in the endoplasmic reticulum membrane.

## References
PMID 19393038, PMID 16305752, PMID 6859873